# C5-Branched dibasic acid metabolism - Lactiplantibacillus plantarum ST-III
KEGG pathway lps00660
Organism: Lactiplantibacillus plantarum ST-III (Prokaryotes > Bacteria > Bacilli > Lactiplantibacillus)
Derived from the reference map by orthology, which does not show that the pathway is active here.
Class: Metabolism > Carbohydrate metabolism

Reactions:
- Pyruvate => (S)-2-Acetolactate. (S)-2-Acetolactate + CO2 <=> 2 Pyruvate (R00226, EC 2.2.1.6). Catalysed by acetolactate synthase I/II/III large subunit: als (LPST_C0807).
- (S)-2-Acetolactate => (R)-Acetoin. (S)-2-Acetolactate <=> (R)-Acetoin + CO2 (R02948, EC 4.1.1.5). Catalysed by acetolactate decarboxylase: aldB (LPST_C1620).
